Path2Models BMID000000141884: Glyoxylate and dicarboxylate metabolism
Organism: Mycobacterium paratuberculosis (strain ATCC BAA-968 / K-10)
25 reactions and 52 genes.
The model assigns no subsystems; reactions are grouped by the KEGG pathway of their KEGG reaction, so a group may be only a fragment of its pathway. Arrows are two-way because the pipeline did not curate directions.

- H2O + cis-aconitate(3-) ⇌ isocitrate(3-) in the intracellular. isocitrate hydro-lyase (cis-aconitate-forming) (EC 4.2.1.3), encoded by MAP1201c. KEGG R01900.
- isocitrate(3-) ⇌ succinate(2-) + glyoxylate in the intracellular. isocitrate glyoxylate-lyase (succinate-forming) (EC 4.1.3.1), encoded by MAP1643 or MAP3961. KEGG R00479.
- H2O + acetyl-CoA(4-) + glyoxylate ⇌ H(+) + CoA + (S)-malate in the intracellular. acetyl-CoA:glyoxylate C-acetyltransferase (thioester-hydrolysing, carboxymethyl-forming) (EC 2.3.3.9, 4.1.3.2), encoded by MAP1549c. KEGG R00472.
- H(+) + NADH(2-) + oxaloacetate ⇌ NAD(+) + (S)-malate in the intracellular. (S)-malate:NAD+ oxidoreductase (EC 1.1.1.299, 1.1.1.37, 1.1.1.38), encoded by MAP2541c. KEGG R00342.
- formate + NAD(+) ⇌ NADH(2-) + CO(2) in the intracellular. Formate:NAD+ oxidoreductase (EC 1.2.1.2), encoded by MAP0367 or MAP0368 or MAP0369 or MAP3680c. KEGG R00519.
- H(+) + oxalyl-CoA(5-) ⇌ CO(2) + formyl-CoA(4-) in the intracellular. oxalyl-CoA carboxy-lyase (formyl-CoA-forming) (EC 4.1.1.8), encoded by MAP3523c. KEGG R01908.
- glycine + (6S)-5,6,7,8-tetrahydrofolate + NAD(+) ⇌ NADH(2-) + CO(2) + NH4(+) + (6R)-5,10-methylenetetrahydrofolate in the intracellular. glycine synthase (EC 1.4.4.2, 1.8.1.4, 2.1.2.10), encoded by MAP1539 or MAP1951c. KEGG R01221.
- (6R)-5,10-methylenetetrahydrofolate + H2O + glycine ⇌ L-serine + (6S)-5,6,7,8-tetrahydrofolate in the intracellular. 5,10-Methylenetetrahydrofolate:glycine hydroxymethyltransferase (EC 2.1.2.1), encoded by MAP2699c or MAP1951c. KEGG R00945.
- L-serine + glyoxylate ⇌ glycine + 3-hydroxypyruvate in the intracellular. L-Serine:glyoxylate aminotransferase (EC 2.6.1.45), encoded by MAP2699c. KEGG R00588.
- 2-oxoglutarate + glycine ⇌ glyoxylate + L-glutamate in the intracellular. Glycine:2-oxoglutarate aminotransferase (EC 2.6.1.4, 2.6.1.44), encoded by MAP1629c. KEGG R00372.
- H(+) + L-glutamine zwitterion + ADP + phosphate ⇌ NH4(+) + ATP + L-glutamate in the intracellular. L-Glutamate:ammonia ligase (ADP-forming) (EC 6.3.1.2), encoded by MAP1599 or MAP1962 or MAP1966c or MAP2931c. KEGG R00253.
- hydrogen peroxide + glyoxylate ⇌ glycolate + dioxygen in the intracellular. Glycolate:oxygen 2-oxidoreductase (EC 1.1.3.-, 1.1.3.15), encoded by MAP2517. KEGG R00475.
- H(+) + NADPH + glyoxylate ⇌ glycolate + NADP(+) in the intracellular. glycolate:NADP+ oxidoreductase (EC 1.1.1.26, 1.1.1.79), encoded by MAP2517. KEGG R00465.
- H(+) + NADH(2-) + glyoxylate ⇌ glycolate + NAD(+) in the intracellular. Glycolate:NAD+ oxidoreductase (EC 1.1.1.26, 1.1.1.29, 1.1.1.79), encoded by MAP2517. KEGG R00717.
- AH2 + glyoxylate ⇌ glycolate + an oxidized electron acceptor in the intracellular. glycolate:acceptor 2-oxidoreductase (EC 1.1.99.14), encoded by MAP2517. KEGG R00476.
- 2 H2O + dioxygen ⇌ 2 hydrogen peroxide in the intracellular. hydrogen-peroxide:hydrogen-peroxide oxidoreductase (EC 1.11.1.21, 1.11.1.6), encoded by MAP1725c or MAP2744c or MAP3236 or MAP3682 or MAP3683. KEGG R00009.
- 2 H(+) + 3-phospho-D-glycerate + 2-phosphonatoglycolate(3-) ⇌ D-ribulose 1,5-bisphosphate(4-) + dioxygen in the intracellular. D-Ribulose 1,5-bisphosphate oxygenase (EC 4.1.1.-, 4.1.1.39), encoded by MAP1803 or MAP2870. KEGG R03140.
- H2O + cis-aconitate(3-) ⇌ citrate in the intracellular. citrate hydro-lyase (cis-aconitate-forming) (EC 4.2.1.3, 4.2.1.4), encoded by MAP1201c. KEGG R01325.
- H2O + acetyl-CoA(4-) + oxaloacetate ⇌ H(+) + CoA + citrate in the intracellular. acetyl-CoA:oxaloacetate C-acetyltransferase (thioester-hydrolysing) (EC 2.3.3.1, 2.3.3.3, 4.1.3.7), encoded by MAP0295c or MAP0827c or MAP0829 or MAP0293 or MAP1688 or MAP2310c or MAP3152c. KEGG R00351.
- CoA + acetoacetyl-CoA(4-) ⇌ 2 acetyl-CoA(4-) in the intracellular. Acetyl-CoA:acetyl-CoA C-acetyltransferase (EC 2.3.1.16, 2.3.1.9), encoded by MAP0510 or MAP0521c or MAP0542c or MAP0789 or MAP0898 or MAP1021c or MAP1577 or MAP1714 or MAP2407c or MAP2436c or MAP3693. KEGG R00238.
- H(+) + 3-phospho-D-glycerate + ADP ⇌ D-glycerate + ATP in the intracellular. ATP:(R)-glycerate 3-phosphotransferase (EC 2.7.1.31), encoded by MAP1945c. KEGG R01514.
- succinyl-CoA(5-) ⇌ (R)-methylmalonyl-CoA(5-) in the intracellular. (R)-Methylmalonyl-CoA CoA-carbonylmutase (EC 5.4.99.2), encoded by MAP0673 or MAP0674 or MAP1225 or MAP1226. KEGG R00833.
- (R)-methylmalonyl-CoA(5-) ⇌ (S)-methylmalonyl-CoA(5-) in the intracellular. Methylmalonyl-CoA epimerase (EC 5.1.99.1), encoded by MAP2437. KEGG R02765.
- H(+) + (S)-methylmalonyl-CoA(5-) + ADP + phosphate ⇌ ATP + bicarbonate + propionyl-CoA(4-) in the intracellular. Propanoyl-CoA:carbon-dioxide ligase (ADP-forming) (EC 6.4.1.3), encoded by MAP0911c or MAP3399. KEGG R01859.
- (2S)-ethylmalonyl-CoA ⇌ (S)-ethylmalonyl-CoA in the intracellular. (2S)-ethylmalonyl-CoA epimerase (EC 5.1.99.1), encoded by MAP2437. KEGG R09979.